# Biosynthesis of various alkaloids - Rhizobium leguminosarum bv. trifolii WSM1689
KEGG pathway rlb00996
Organism: Rhizobium leguminosarum bv. trifolii WSM1689 (Prokaryotes > Bacteria > Alphaproteobacteria > Rhizobium)
Projected from a reference pathway through KEGG orthologs, so not all of it need apply to this organism.
Class: Metabolism > Biosynthesis of other secondary metabolites

[Reactions]
  Feruloyl-CoA => 4-Hydroxy-3-methoxyphenyl-beta-hydroxypropanoyl-CoA. Feruloyl-CoA + H2O <=> 4-Hydroxy-3-methoxyphenyl-beta-hydroxypropanoyl-CoA (R05772, EC 4.1.2.61). Catalysed by feruloyl-CoA hydratase/lyase: RLEG3_07850.
  4-Hydroxy-3-methoxyphenyl-beta-hydroxypropanoyl-CoA <=> 4-Hydroxy-3-methoxy-benzaldehyde + Acetyl-CoA (R05773, EC 4.1.2.61). Catalysed by feruloyl-CoA hydratase/lyase: RLEG3_07850.
